One subsystem of AGORA 1.03 Kallipyga massiliensis ph2, a genome-scale metabolic model of Kallipyga massiliensis ph2: 133 reactions and 102 genes.

reaction | equation | compartment | EC | gene rule | PMID
Demand for ATP, Cytosolic | ATP + H2O -> ADP + H+ + phosphate | cytosol | - | - | -
DNA replication | -> DNA replication | cytosol | - | g.206992.CDS.652 and g.206992.CDS.285 and g.206992.CDS.549 and g.206992.CDS.1196 and (g.206992.CDS.1366 or g.206992.CDS.993 or g.206992.CDS.1373) and unknown gene and (g.206992.CDS.207 or g.206992.CDS.154 or g.206992.CDS.246) and unknown gene and g.206992.CDS.312 and unknown genes and g.206992.CDS.165 and unknown gene and g.206992.CDS.1442 and g.206992.CDS.1035 and g.206992.CDS.881 and (g.206992.CDS.7 or g.206992.CDS.930) and unknown gene and g.206992.CDS.280 and g.206992.CDS.1430 and g.206992.CDS.957 and unknown gene and g.206992.CDS.1027 | -
Protein biosynthesis | -> Protein biosynthesis | cytosol | - | g.206992.CDS.1473 and g.206992.CDS.1452 and g.206992.CDS.990 and g.206992.CDS.1187 and g.206992.CDS.29 and g.206992.CDS.1232 and (g.206992.CDS.1310 or g.206992.CDS.1016) and g.206992.CDS.1323 and g.206992.CDS.1107 and g.206992.CDS.1406 and g.206992.CDS.1383 and g.206992.CDS.1598 and g.206992.CDS.170 and unknown gene and g.206992.CDS.1445 and unknown gene and g.206992.CDS.1126 and g.206992.CDS.1389 and g.206992.CDS.1566 and g.206992.CDS.191 and g.206992.CDS.1394 and g.206992.CDS.1364 and g.206992.CDS.1511 and g.206992.CDS.622 and g.206992.CDS.1429 and g.206992.CDS.1180 and g.206992.CDS.948 and g.206992.CDS.1215 and g.206992.CDS.1530 and unknown gene and g.206992.CDS.1488 and g.206992.CDS.547 and g.206992.CDS.541 and g.206992.CDS.1260 and g.206992.CDS.550 and g.206992.CDS.1427 and g.206992.CDS.1257 and g.206992.CDS.194 and g.206992.CDS.347 and g.206992.CDS.581 and g.206992.CDS.730 and unknown gene and g.206992.CDS.1218 and g.206992.CDS.612 and g.206992.CDS.1327 and g.206992.CDS.1579 and g.206992.CDS.914 and unknown gene and g.206992.CDS.1461 and g.206992.CDS.491 and g.206992.CDS.1231 and g.206992.CDS.391 and g.206992.CDS.1467 and g.206992.CDS.1512 and unknown gene and g.206992.CDS.524 and g.206992.CDS.1189 and g.206992.CDS.1205 and g.206992.CDS.167 and g.206992.CDS.1425 and g.206992.CDS.313 and g.206992.CDS.1280 and unknown gene and g.206992.CDS.1047 and g.206992.CDS.340 and g.206992.CDS.1024 and g.206992.CDS.1263 and g.206992.CDS.1131 and g.206992.CDS.1261 and g.206992.CDS.1315 and (g.206992.CDS.1576 or g.206992.CDS.1378) and g.206992.CDS.488 and g.206992.CDS.1195 and unknown gene and g.206992.CDS.437 and g.206992.CDS.1628 and g.206992.CDS.1209 | -
RNA transcription | -> RNA transcription | cytosol | - | unknown gene and g.206992.CDS.498 and g.206992.CDS.891 and g.206992.CDS.505 and g.206992.CDS.1111 and g.206992.CDS.86 and unknown gene and g.206992.CDS.1154 and g.206992.CDS.1304 and g.206992.CDS.164 and g.206992.CDS.1572 and unknown gene and g.206992.CDS.1487 | -
Boundary reactions, cytosol, both ways: 4,5-dihydroxy-2,3-pentanedione; Produced biomass; Peptidoglycan polymer (n-1 subunits).
Boundary reactions, cytosol, leaves the system: L-homocysteine.
Boundary reactions, extracellular space, both ways: 1,2-Diacyl-sn-glycerol (dioctadecanoyl, n-C18:0); meso-2,6-Diaminoheptanedioate; 2-Demethylmenaquinone 8; 2-Oxobutanoate; 3-methyl-2-oxopentanoate; acetate; acetaldehyde; N-acetyl-D-glucosamine; Adenine; L-alanine; L-alanyl-L-aspartate; L-alanyl-L-glutamine; L-alanyl-L-glutamate; L-alanylglycine; L-alanyl-L-histidine; L-alanyl-L-leucine; L-alanyl-L-threonine; AMP; L-arabinose; Arbutin; L-argininium(1+); L-asparagine; L-aspartate(1-); Biotin; calcium(2+); Cadmium; L-cysteinylglycine; Chloride; carbon dioxide; Co2+; chromate; cytosine; Cu2+; L-cysteine; Cytidine; 2-deoxyadenosine; Deoxycytidine; Deoxyguanosine; 2-deoxy-D-ribose; ethanol; Fe2+; Fe3+; Folate; Formate; D-Fructose; Fumarate; D-Galactose; galactitol; D-Glucosamine; glycolaldehyde; D-glucose; L-glutamine; L-glutamate(1-); Glycine; Glycyl-L-asparagine; Glycyl-L-aspartate; Glycerol; Gly-Cys; Glycyl-L-glutamine; Glycyl-L-glutamate; Glycylleucine; Glycyl-L-methionine; Glycylphenylalanine; Glycylproline; Glycyl-L-tyrosine; Guanine; proton; Water; Hg2+; L-histidine; Hypoxanthine; L-isoleucine; indole-3-acetate; potassium; L-leucine; L-lysinium(1+); Maltose; D-Mannose; mannotriose (beta-1,4); D-Methionine; L-methionine; L-methionyl-L-alanine; L-methionine-R-sulfoxide; L-Methionine Sulfoxide; magnesium; Mn2+; D-Mannitol; Menaquinone 8; Sodium; Nicotinate; Ammonium; O2; octadecanoate (n-C18:0); Ornithine; Lead; L-phenylalanine; Protoheme; hydrogenphosphate; (R)-Pantothenate; propionate; L-proline; Putrescine; Pyridoxamine; Pyridoxal; Pyridoxine; Ubiquinone-8; D-ribose; Salicin; D-glucitol; L-serine; Siroheme; sulfate; Spermidine; Succinate; Sucrose; Thiamin; L-threonine; Thymidine; Trehalose; L-tryptophan; L-tyrosine; uracil; Uridine; L-valine; Zinc.

Subsystem: Exchange/demand reaction